1010840.4 (emmamglass/PATHGENN): Purine metabolism
Organism: Streptococcus pyogenes MGAS1882
75 reactions and 70 genes.
The model file names no subsystems; reactions are grouped by the subsystem or pathway that their identifiers have in BiGG, VMH, KEGG or MetaCyc, so a group may be only a fragment of its pathway.
Gene identifiers with a prefix, such as stg:MGAS15252_0330, appear to be sequence matches in KEGG and can belong to other species.

1. XTP pyrophosphohydrolase (rxn01962_c), EC 3.6.1.-, 3.6.1.19, 3.6.1.66
   XTP + H2O → XMP + PPi + 2 H+  (cytosol)
   Genes: stg:MGAS15252_0330 or ntr:B0W44_04475

2. Xanthosine 5'-Phosphate Phosphohydrolase (rxn33762_c), EC 3.1.3.5
   H2O + XMP → Phosphate + Xanthosine  (cytosol)
   Genes: stg:MGAS15252_0703 or paee:R70331_06225 or bih:BIP78_1623 or bcir:C2I06_22655

3. IMP dehydrogenase (rxn27944_c), EC 1.1.1.205
   H2O + NAD + IMP ⇌ NADH + H+ + XMP  (cytosol)
   Genes: spy:SPy_2206 or hwa:HQ_2382A

4. Gmp Synthetase (rxn27919_c), EC 6.3.4.1, 6.3.5.2
   ATP + NH3 + XMP → PPi + AMP + 3 H+ + GMP  (cytosol)
   Genes: spy:SPy_1204

5. Guanylate Kinase (rxn32176_c), EC 2.7.4.8
   ATP + H+ + GMP ⇌ ADP + GDP  (cytosol)
   Genes: spm:spyM18_1642

6. Inosine-5'-Phosphate:Nadp+ Oxidoreductase (Aminating) (rxn00837_c), EC 1.6.6.8, 1.7.1.7
   NADPH + 2 H+ + GMP → NADP + NH3 + IMP  (cytosol)
   Genes: spy:SPy_1135

7. 5'-AMP nucleotidase (rxn30907_c), EC 3.1.3.5, 3.1.3.99
   H2O + IMP ⇌ Phosphate + Inosine  (cytosol)
   Genes: stg:MGAS15252_0703 or paee:R70331_06225 or bih:BIP78_1623 or bcir:C2I06_22655

8. ADENYLOSUCCINATE-SYNTHASE-RXN (rxn27686_c), EC 6.3.4.4
   GTP + L-Aspartate + IMP → Phosphate + GDP + 2 H+ + Adenylosuccinate  (cytosol)
   Genes: stg:MGAS15252_0172

9. 6-N-(1,2-dicarboxyethyl)AMP AMP-lyase (rxn27708_c), EC 4.3.2.2
   Adenylosuccinate ⇌ AMP + Fumarate  (cytosol)
   Genes: stg:MGAS15252_0054

10. 6-N-(1,2-Dicarboxyethyl)Amp Amp-Lyase (rxn35698_c), EC 4.3.2.2
   SAICAR ⇌ Fumarate + AICAR  (cytosol)
   Genes: stg:MGAS15252_0054

11. 10-Formyltetrahydrofolate:5'-phosphoribosyl-5-amino-4- (rxn27692_c), EC 2.1.2.3
   10-Formyltetrahydrofolate + AICAR ⇌ FAICAR + Tetrahydrofolate  (cytosol)
   Genes: stg:MGAS15252_0048

12. Phosphoribosylglycinamide Formyltransferase (rxn32750_c), EC 2.1.2.2
   10-Formyltetrahydrofolate + GAR ⇌ H+ + Tetrahydrofolate + N-Formyl-GAR  (cytosol)
   Genes: stg:MGAS15252_0047

13. Phosphoribosylformylglycinamidine Synthase (rxn32174_c), EC 6.3.5.3
   H2O + ATP + L-Glutamine + N-Formyl-GAR → ADP + Phosphate + L-Glutamate + H+ + 5'-Phosphoribosylformylglycinamidine  (cytosol)
   Genes: stg:MGAS15252_0044

14. Phosphoribosylformylglycinamidine Cyclo-Ligase (rxn32851_c), EC 6.3.3.1
   5'-Phosphoribosylformylglycinamidine + ATP ⇌ AIR + ADP + Phosphate + H+  (cytosol)
   Genes: stg:MGAS15252_0046 or bpro:PMF13cell1_05378

15. 5-Amino-1-(5-Phospho-D-Ribosyl)Imidazole:Carbon-Dioxide Ligase (Adp-Forming) (rxn05114_c), EC 6.3.4.18
   ATP + H2CO3 + AIR → 5-phosphoribosyl-5-carboxyaminoimidazole + ADP + Phosphate + 2 H+  (cytosol)
   Genes: stg:MGAS15252_0052

16. IMP 1,2-hydrolase (decyclizing) (rxn30710_c), EC 2.1.2.3, 3.5.4.10
   FAICAR → H2O + IMP  (cytosol)
   Genes: stg:MGAS15252_0048

17. 5'-AMP nucleotidase (rxn30908_c), EC 3.1.3.5
   H2O + GMP ⇌ Phosphate + Guanosine  (cytosol)
   Genes: stg:MGAS15252_0703 or paee:R70331_06225 or bih:BIP78_1623 or bcir:C2I06_22655

18. GMP synthase (rxn38134_c), EC 6.3.5.2
   H2O + ATP + L-Glutamine + XMP → PPi + AMP + L-Glutamate + 3 H+ + GMP  (cytosol)
   Genes: spy:SPy_1204

19. GTP diphosphohydrolase (diphosphate-forming) (rxn33568_c), EC 3.6.1.19, 3.6.1.8
   GTP + H2O → GMP + PPi + 2 H+  (cytosol)
   Genes: stg:MGAS15252_0330 or ntr:B0W44_04475

20. Adenylate Cyclase, Nucleus (rxn35429_c), EC 4.6.1.1
   ATP → cAMP + PPi + H+  (cytosol)
   Genes: ter:Tery_3412 or dfl:DFE_0830 or bof:FQV39_14950 or aba:Acid345_2395 or lfs:HFV01_26090 or lfs:HFV01_24045 or len:LEP3755_10520 or lil:LA_4008

21. Guanylate Cyclase, Nucleus (rxn35443_c), EC 4.6.1.1, 4.6.1.2
   GTP → cGMP + PPi + H+  (cytosol)
   Genes: ter:Tery_3412 or dfl:DFE_0830 or bof:FQV39_14950 or aba:Acid345_2395 or lfs:HFV01_26090 or lfs:HFV01_24045 or len:LEP3755_10520 or lil:LA_4008

22. Sulfate Adenylyltransferase (rxn33490_c), EC 2.7.7.4
   APS + PPi → Sulfate + ATP  (cytosol)
   Genes: fer:FNB15_04195 or bvl:BF3285c1_0489 or gao:A2G06_08380 or gur:Gura_3828 or rpe:RPE_1761

23. Adenylylsulfate Kinase (rxn27688_c), EC 2.7.1.25
   ATP + APS ⇌ 3-phosphoadenylylsulfate + ADP + H+  (cytosol)
   Genes: fer:FNB15_04195 or bvl:BF3285c1_0489 or gur:Gura_3828 or rpe:RPE_1761

24. Deoxyguanosine:orthophosphate ribosyltransferase (rxn01446_c), EC 2.4.2.1, 2.4.2.4
   Guanine + deoxyribose-1-phosphate → Deoxyguanosine + Phosphate  (cytosol)
   Genes: spy:SPy_0892 or spy:SPy_0894

25. Deoxyinosine:orthophosphate ribosyltransferase (rxn01985_c), EC 2.4.2.1, 2.4.2.4
   HYXN + deoxyribose-1-phosphate → Deoxyinosine + Phosphate  (cytosol)
   Genes: spy:SPy_0892 or spy:SPy_0894

26. Diphosphate 5-Phospho-Alpha-D-Ribosyltransferase (rxn32386_c), EC 2.4.2.22, 2.4.2.7, 2.4.2.8
   PRPP + Guanine → PPi + H+ + GMP  (cytosol)
   Genes: spy:SPy_0927 or spz:M5005_Spy0012 or syf:Synpcc7942_2454 or pchi:PC41400_10305 or spy:SPy_1136

27. 1-(5'-Phosphoribosyl)-5-Amino-4-Imidazolecarboxamide:Pyrophosphate Phosphoribosyltransferase (rxn03039_c), EC 2.4.2.7
   5-Amino-4-imidazolecarboxyamide + PRPP → AICAR + PPi + H+  (cytosol)
   Genes: spy:SPy_0927 or syf:Synpcc7942_2454

28. 3.6.4.9-RXN (rxn38233_c), EC 3.6.1.15, 3.6.1.3, 3.6.1.5
   H2O + ATP → ADP + Phosphate + H+  (cytosol)
   Genes: saf:SULAZ_1426 or lfp:Y981_01885 or stg:MGAS15252_1303 or asan:AWM72_03570

29. 2'-Deoxyguanosine 5'-diphosphate:oxidized-thioredoxin (rxn30429_c), EC 1.17.4.1
   GDP + trdrd ⇌ dGDP + H2O + trdox  (cytosol)
   Genes: stg:MGAS15252_0375 or jpo:G7058_09485 or spm:spyM18_1389 or stg:MGAS15252_1062 or spy:SPy_0425 or abi:Aboo_1160

30. Dgmp Phosphotransferase (rxn32939_c), EC 2.7.4.12, 2.7.4.8
   ATP + H+ + dGMP ⇌ ADP + dGDP  (cytosol)
   Genes: spm:spyM18_1642

31. Dgdp Phosphotransferase (rxn33383_c), EC 2.7.4.6
   ATP + dGDP ⇌ ADP + dGTP  (cytosol)
   Genes: spj:MGAS2096_Spy0848 or spg:SpyM3_0584

32. 2'-Deoxyguanosine 5'-triphosphate diphosphohydrolase (rxn32974_c), EC 3.6.1.-, 3.6.1.19
   dGTP + H2O → dGMP + PPi + 2 H+  (cytosol)
   Genes: stg:MGAS15252_0330 or ntr:B0W44_04475

33. 2'-Deoxyguanosine 5'-monophosphate phosphohydrolase (rxn32378_c), EC 3.1.3.5
   H2O + dGMP → Phosphate + Deoxyguanosine  (cytosol)
   Genes: stg:MGAS15252_0703 or paee:R70331_06225 or bih:BIP78_1623 or bcir:C2I06_22655

34. 2'-Deoxyguanosine 5'-Triphosphate:Oxydized-Thioredoxin 2'-Oxidoreductase (rxn05234_c), EC 1.17.4.2
   GTP + trdrd ⇌ H2O + dGTP + trdox  (cytosol)
   Genes: cace:CACET_c36640

35. dATP:pyruvate O2-phosphotransferase (rxn35430_c), EC 2.7.1.40
   Phosphoenolpyruvate + H+ + dGDP ⇌ Pyruvate + dGTP  (cytosol)
   Genes: spa:M6_Spy0975

36. GTP:pyruvate 2-O-phosphotransferase (rxn35442_c), EC 2.7.1.40
   GDP + Phosphoenolpyruvate + H+ ⇌ Pyruvate + GTP  (cytosol)
   Genes: spa:M6_Spy0975

37. dATP:pyruvate 2-O-phosphotransferase (rxn35439_c), EC 2.7.1.40
   Phosphoenolpyruvate + H+ + dADP ⇌ Pyruvate + dATP  (cytosol)
   Genes: spa:M6_Spy0975

38. 2'-Deoxyadenosine 5'-Triphosphate:Oxydized-Thioredoxin 2'-Oxidoreductase (rxn05232_c), EC 1.17.4.2
   ATP + trdrd ⇌ dATP + H2O + trdox  (cytosol)
   Genes: cace:CACET_c36640

39. Dadp Phosphotransferase (rxn31847_c), EC 2.7.4.6
   ATP + dADP ⇌ ADP + dATP  (cytosol)
   Genes: spj:MGAS2096_Spy0848 or spg:SpyM3_0584

40. 2'-Deoxyadenosine 5'-diphosphate:oxidized-thioredoxin (rxn30428_c), EC 1.17.4.1
   ADP + trdrd ⇌ dADP + H2O + trdox  (cytosol)
   Genes: stg:MGAS15252_0375 or jpo:G7058_09485 or spm:spyM18_1389 or stg:MGAS15252_1062 or spy:SPy_0425 or abi:Aboo_1160

41. Atp:Damp Phosphotransferase (rxn32473_c), EC 2.7.4.11, 2.7.4.3
   ATP + H+ + dAMP ⇌ ADP + dADP  (cytosol)
   Genes: spg:SpyM3_0061

42. Adp-Ribose Pyrophosphatase (rxn28560_c), EC 3.6.1.-, 3.6.1.13, 3.6.1.21
   ADPribose + H2O → AMP + 2 H+ + ribose-5-phosphate  (cytosol)
   Genes: sula:BFU36_10370 or stg:MGAS15252_0396

43. Gtp Diphosphokinase (rxn33193_c), EC 2.7.6.5
   ATP + GTP ⇌ Guanosine 5'-triphosphate,3'-diphosphate + AMP + 2 H+  (cytosol)
   Genes: sps:SPs1702 or spy:SPy_1125 or spz:M5005_Spy0679 or lai:LAC30SC_07970

44. Guanosine-5'-Triphosphate,3'-Diphosphate Pyrophosphatase (rxn33412_c), EC 3.6.1.11, 3.6.1.40
   H2O + Guanosine 5'-triphosphate,3'-diphosphate → Phosphate + H+ + Guanosine 3',5'-bis(diphosphate)  (cytosol)
   Genes: tav:G4V39_10830

45. Guanosine-3',5'-bis(diphosphate) 3'-pyrophosphohydrolase (rxn33062_c), EC 3.1.7.2
   Guanosine 3',5'-bis(diphosphate) + H2O → PPi + GDP  (cytosol)
   Genes: sps:SPs1702

46. Urate,Nadh:Oxygen Oxidoreductase (5-Hydroxyisourate Forming) (rxn16356_c), EC 1.14.13.113
   Urate + NADH + O2 + H+ → 5-Hydroxyisourate + H2O + NAD  (cytosol)
   Genes: kgy:EHF36_08190

47. APS:ATP adenylyltransferase (rxn35431_c), EC 2.7.7.53
   ATP + APS → AppppA + Sulfate + H+  (cytosol)
   Genes: erd:G7062_09790 or cef:CE0265

48. ADP:ATP adenylyltransferase (rxn35428_c), EC 2.7.7.53
   ATP + ADP → Phosphate + H+ + AppppA  (cytosol)
   Genes: erd:G7062_09790 or cef:CE0265

49. Hypoxanthine Phosphoribosyltransferase (rxn32969_c), EC 2.4.2.8
   PRPP + HYXN → PPi + H+ + IMP  (cytosol)
   Genes: spz:M5005_Spy0012

50. Xmp:Pyrophosphate Phosphoribosyltransferase (rxn33365_c), EC 2.4.2.22, 2.4.2.8
   PRPP + XAN → PPi + H+ + XMP  (cytosol)
   Genes: spz:M5005_Spy0012 or pchi:PC41400_10305 or spy:SPy_1136

51. 5'-Nucleotidase (rxn31973_c), EC 3.1.3.5
   H2O + AMP → Phosphate + Adenosine  (cytosol)
   Genes: stg:MGAS15252_0703 or paee:R70331_06225 or bih:BIP78_1623 or bcir:C2I06_22655

52. Purine Nucleoside Phosphorylase (rxn30188_c), EC 2.4.2.1
   Adenosine + Phosphate ⇌ Adenine + Ribose 1-phosphate  (cytosol)
   Genes: spy:SPy_0892 or spy:SPy_0894

53. Deoxyadenosine:orthophosphate ribosyltransferase (rxn01859_c), EC 2.4.2.1
   Adenine + deoxyribose-1-phosphate → Deoxyadenosine + Phosphate  (cytosol)
   Genes: spy:SPy_0892 or spy:SPy_0894

54. ATP:deoxyadenosine 5'-phosphotransferase (rxn01508_c), EC 2.7.1.76
   ATP + Deoxyadenosine ⇌ ADP + H+ + dAMP  (cytosol)
   Genes: ldb:Ldb2196

55. 2'-Deoxyadenosine 5'-monophosphate phosphohydrolase (rxn33474_c), EC 3.1.3.5
   dAMP + H2O → Phosphate + Deoxyadenosine  (cytosol)
   Genes: stg:MGAS15252_0703 or paee:R70331_06225 or bih:BIP78_1623 or bcir:C2I06_22655

56. ADENPRIBOSYLTRAN-RXN (rxn38024_c), EC 2.4.2.7, 2.4.2.8
   PRPP + Adenine → PPi + AMP + H+  (cytosol)
   Genes: spy:SPy_0927 or spz:M5005_Spy0012 or syf:Synpcc7942_2454

57. Inosine:Phosphate Alpha-D-Ribosyltransferase (rxn01358_c), EC 2.4.2.1, 2.4.2.15
   HYXN + Ribose 1-phosphate → Inosine + Phosphate  (cytosol)
   Genes: spy:SPy_0892 or spy:SPy_0894

58. Xanthosine:Orthophosphate Ribosyltransferase (rxn33382_c), EC 2.4.2.-, 2.4.2.1
   XAN + Ribose 1-phosphate → Xanthosine + Phosphate  (cytosol)
   Genes: spy:SPy_0892 or spy:SPy_0894

59. Purine Nucleoside Phosphorylase (rxn30189_c), EC 2.4.2.1, 2.4.2.15
   Guanine + Ribose 1-phosphate → Guanosine + Phosphate  (cytosol)
   Genes: spy:SPy_0892 or spy:SPy_0894

60. ATP:carbamate phosphotransferase (rxn37674_c), EC 2.7.2.2
   ADP + 2 H+ + Carbamoylphosphate → ATP + CO2 + NH3  (cytosol)
   Genes: spb:M28_Spy1208

61. Glutamine Ribosylpyrophosphate 5-Phosphate Amidotransferase (rxn28100_c), EC 2.4.2.14
   H2O + L-Glutamine + PRPP → 5-Phosphoribosylamine + PPi + L-Glutamate + H+  (cytosol)
   Genes: spg:SpyM3_0021

62. Phosphoribosylglycinamide Synthetase (rxn27916_c), EC 6.3.4.13
   ATP + Glycine + 5-Phosphoribosylamine → ADP + Phosphate + H+ + GAR  (cytosol)
   Genes: stg:MGAS15252_0050

63. Adenylokinase (rxn27685_c), EC 2.7.4.3
   ATP + AMP + H+ ⇌ 2 ADP  (cytosol)
   Genes: spg:SpyM3_0061

64. 5-carboxyamino-1-(5-phospho-D-ribosyl)imidazole carboxymutase (rxn05115_c), EC 5.4.99.18
   5'-Phosphoribosyl-4-carboxy-5-aminoimidazole → H+ + 5-phosphoribosyl-5-carboxyaminoimidazole  (cytosol)
   Genes: stg:MGAS15252_0051

65. ATP:IDP phosphotransferase (rxn33573_c), EC 2.7.4.6
   ATP + IDP ⇌ ADP + ITP  (cytosol)
   Genes: spj:MGAS2096_Spy0848 or spg:SpyM3_0584

66. Inosine 5'-triphosphate pyrophosphohydrolase (rxn32148_c), EC 3.6.1.-, 3.6.1.19, 3.6.1.8
   ITP + H2O → IMP + PPi + 2 H+  (cytosol)
   Genes: stg:MGAS15252_0330 or ntr:B0W44_04475

67. ATP:ADP phosphatransferase (rxn14393_c)
   →
   Genes: spj:MGAS2096_Spy0848 or spg:SpyM3_0584 Closed in the default model.

68. Gdp Phosphotransferase (rxn33024_c), EC 2.7.4.6
   ATP + GDP ⇌ ADP + GTP  (cytosol)
   Genes: spj:MGAS2096_Spy0848 or spg:SpyM3_0584

69. Atp:Didp Phosphotransferase (rxn02517_c), EC 2.7.4.6
   dIDP + ATP ⇌ dITP + ADP  (cytosol)
   Genes: spj:MGAS2096_Spy0848 or spg:SpyM3_0584

70. 2'-Deoxyinosine-5'-triphosphate pyrophosphohydrolase (rxn02518_c), EC 3.6.1.-, 3.6.1.19
   dITP + H2O → dIMP + PPi + 2 H+  (cytosol)
   Genes: stg:MGAS15252_0330 or ntr:B0W44_04475

71. 2',3'-Cyclic GMP 3'-nucleotidohydrolase (rxn19339_c), EC 3.1.4.16
   2',3'-Cyclic GMP + H2O ⇌ Gp + H+  (cytosol)
   Genes: bcir:C2I06_22655

72. 3'-nucleotidase (GMP) (rxn17765_c), EC 3.1.3.6
   H2O + Gp → Phosphate + Guanosine  (cytosol)
   Genes: bcir:C2I06_22655

73. 2',3'-Cyclic AMP 3'-nucleotidohydrolase (rxn19338_c), EC 3.1.4.16
   2',3'-Cyclic AMP + H2O ⇌ 3'-AMP + H+  (cytosol)
   Genes: bcir:C2I06_22655

74. 3'-Adenosine monophosphate phosphohydrolase (rxn17763_c), EC 3.1.3.6
   H2O + 3'-AMP → Phosphate + Adenosine  (cytosol)
   Genes: bcir:C2I06_22655

75. Phosphoribosylaminoimidazole-Succinocarboxamide Synthetase (rxn37546_c), EC 6.3.2.6
   ATP + L-Aspartate + 5'-Phosphoribosyl-4-carboxy-5-aminoimidazole → ADP + Phosphate + 2 H+ + SAICAR  (cytosol)
   Genes: stg:MGAS15252_0043

Genes: stg:MGAS15252_0330, ntr:B0W44_04475, ter:Tery_3412, dfl:DFE_0830, bof:FQV39_14950, aba:Acid345_2395, lfs:HFV01_26090, lfs:HFV01_24045, len:LEP3755_10520, lil:LA_4008, stg:MGAS15252_0046, bpro:PMF13cell1_05378, fer:FNB15_04195, bvl:BF3285c1_0489, gao:A2G06_08380, gur:Gura_3828, rpe:RPE_1761, spy:SPy_0892, spy:SPy_0894, spy:SPy_0927, spz:M5005_Spy0012, syf:Synpcc7942_2454, pchi:PC41400_10305, spy:SPy_1136, saf:SULAZ_1426, lfp:Y981_01885, stg:MGAS15252_1303, asan:AWM72_03570, stg:MGAS15252_0375, jpo:G7058_09485, spm:spyM18_1389, stg:MGAS15252_1062, spy:SPy_0425, abi:Aboo_1160, stg:MGAS15252_0047, stg:MGAS15252_0054, sula:BFU36_10370, stg:MGAS15252_0396, spm:spyM18_1642, sps:SPs1702, spy:SPy_1125, spz:M5005_Spy0679, lai:LAC30SC_07970, kgy:EHF36_08190, spy:SPy_1135, erd:G7062_09790, cef:CE0265, stg:MGAS15252_0048, stg:MGAS15252_0703, paee:R70331_06225, bih:BIP78_1623, bcir:C2I06_22655, tav:G4V39_10830, spb:M28_Spy1208, spg:SpyM3_0021, stg:MGAS15252_0172, stg:MGAS15252_0052, spy:SPy_2206, hwa:HQ_2382A, spy:SPy_1204, cace:CACET_c36640, spg:SpyM3_0061, stg:MGAS15252_0050, stg:MGAS15252_0051, spj:MGAS2096_Spy0848, spg:SpyM3_0584, stg:MGAS15252_0044, ldb:Ldb2196, spa:M6_Spy0975, stg:MGAS15252_0043